Generated by homology with MetaCyc database (JunGeng/Microbiota-D3): glycolysis II (from fructose 6-phosphate)
Organism: an organism or community that the file does not name
6 reactions and 8 genes.

1. glyceraldehyde-3-phosphate dehydrogenase;NAD-dependent glyceraldehyde-3-phosphate dehydrogenase;NAD+-dependent glyceraldehyde-3-phosphate dehydrogenase;glyceraldehyde 3-phosphate dehydrogenase, EC 1.2.1.12
   D-glyceraldehyde 3-phosphate + NAD+ + phosphate ⇌ 3-phospho-D-glyceroyl-phosphate + NADH + H+  (system)
   Genes: WP_003527867.1

2. phosphoglycerate kinase;3-phosphoglycerate kinase, EC 2.7.2.3
   ATP + 3-phospho-D-glycerate ⇌ ADP + 3-phospho-D-glyceroyl-phosphate  (system)
   Genes: WP_022236228.1

3. 6-phosphofructokinase;6-phosphofructose kinase, EC 2.7.1.11
   ATP + beta-D-fructofuranose 6-phosphate → ADP + beta-D-fructose 1,6-bisphosphate + H+  (system)
   Genes: WP_044928678.1 or WP_117755714.1

4. 2,3-bisphosphoglycerate-independent phosphoglycerate mutase;2,3-bisphosphoglycerate-dependent phosphoglycerate mutase;cofactor-independent phosphoglycerate mutase, EC 5.4.2.12
   2-phospho-D-glycerate ⇌ 3-phospho-D-glycerate  (system)
   Genes: WP_003528325.1 or WP_003529016.1

5. triose phosphate isomerase;D-glyceraldehyde-3-phosphate aldose-ketose-isomerase;triosephosphate isomerase;triose-phosphate isomerase, EC 5.3.1.1
   D-glyceraldehyde 3-phosphate ⇌ glycerone phosphate  (system)
   Genes: WP_003529015.1 or WP_022236228.1

6. pyruvate kinase, EC 2.7.1.40
   ADP + phosphoenolpyruvate + H+ → ATP + pyruvate  (system)
   Genes: WP_003534214.1